A KEGG organism pathway
Organism: Bacteroides fragilis BOB25 (Prokaryotes > Bacteria > Bacteroidota > Bacteroides)
The steps and any description are KEGG's general ones. This genome's genes are matched to them by orthology.

[Reaction sequence 1 (genes listed for only part of it)]
1. D-Galactose <=> alpha-D-Galactose (R10619, EC 5.1.3.3). Catalysed by aldose 1-epimerase: VU15_01075, VU15_06990, VU15_20315.
2. alpha-D-Galactose => alpha-D-Galactose 1-phosphate. ATP + alpha-D-Galactose <=> ADP + alpha-D-Galactose 1-phosphate (R01092, EC 2.7.1.6). Catalysed by galactokinase: VU15_06980.
3. alpha-D-Galactose 1-phosphate + UDP-glucose <=> UDP-alpha-D-galactose + D-Glucose 1-phosphate. Reaction R00955. No gene is listed for this step.
4. UDP-alpha-D-galactose <=> UDP-glucose. UDP-glucose <=> UDP-alpha-D-galactose (R00291, EC 5.1.3.2). Catalysed by UDP-glucose 4-epimerase: VU15_11575.

[Further reactions]
  D-Tagatose 6-phosphate <=> D-Tagatose 1,6-bisphosphate. D-Tagatose 6-phosphate + ATP <=> D-Tagatose 1,6-bisphosphate + ADP (R03236, EC 2.7.1.11). Catalysed by 6-phosphofructokinase 1: VU15_16790; ATP-dependent phosphofructokinase / diphosphate-dependent phosphofructokinase: VU15_00425.
  D-Tagatose 6-phosphate <=> D-Tagatose 1,6-bisphosphate. CTP + D-Tagatose 6-phosphate <=> CDP + D-Tagatose 1,6-bisphosphate (R03237, EC 2.7.1.11). Catalysed by 6-phosphofructokinase 1: VU15_16790.
  D-Tagatose 6-phosphate <=> D-Tagatose 1,6-bisphosphate. UTP + D-Tagatose 6-phosphate <=> UDP + D-Tagatose 1,6-bisphosphate (R03238, EC 2.7.1.11). Catalysed by 6-phosphofructokinase 1: VU15_16790.
  D-Tagatose 6-phosphate <=> D-Tagatose 1,6-bisphosphate. ITP + D-Tagatose 6-phosphate <=> IDP + D-Tagatose 1,6-bisphosphate (R03239, EC 2.7.1.11). Catalysed by 6-phosphofructokinase 1: VU15_16790.
  Lactose => alpha-D-Glucose + D-Galactose. Lactose + H2O <=> alpha-D-Glucose + D-Galactose (R01678, EC 3.2.1.23). Catalysed by beta-galactosidase: VU15_00320, VU15_01205, VU15_03025, VU15_03950, VU15_07035, VU15_07385, VU15_13905, VU15_15075, VU15_21445.
  alpha-D-Glucose <=> alpha-D-Glucose 6-phosphate. ATP + alpha-D-Glucose <=> ADP + alpha-D-Glucose 6-phosphate (R01786, EC 2.7.1.1, 2.7.1.2). Catalysed by hexokinase: VU15_10950; glucokinase: VU15_01980, VU15_07450.
  Galactan => D-Galactose. Galactan + H2O <=> D-Galactose + Galactan (R01105, EC 3.2.1.23). Catalysed by beta-galactosidase: VU15_00320, VU15_01205, VU15_03025, VU15_03950, VU15_07035, VU15_07385, VU15_13905, VU15_15075, VU15_21445; beta-galactosidase: VU15_17425, VU15_18075, VU15_19610.
  alpha-D-Galactosyl-(1->3)-1D-myo-inositol <=> D-Galactose + myo-Inositol. alpha-D-Galactosyl-(1->3)-1D-myo-inositol + H2O <=> myo-Inositol + D-Galactose (R01194, EC 3.2.1.22). Catalysed by alpha-galactosidase: VU15_00770, VU15_01925, VU15_06225, VU15_20345.
  Raffinose => Sucrose. Raffinose + H2O <=> D-Galactose + Sucrose (R01103, EC 3.2.1.22). Catalysed by alpha-galactosidase: VU15_00770, VU15_01925, VU15_06225, VU15_20345.
  Sucrose => D-Glucose + D-Fructose. Sucrose + H2O <=> D-Fructose + D-Glucose (R00801, EC 3.2.1.20). Catalysed by alpha-glucosidase: VU15_05700, VU15_05805, VU15_15640, VU15_17935.
  Melibiose => D-Galactose + D-Glucose. Melibiose + H2O <=> D-Galactose + D-Glucose (R01101, EC 3.2.1.22). Catalysed by alpha-galactosidase: VU15_00770, VU15_01925, VU15_06225, VU15_20345.
  Stachyose => D-Galactose + Raffinose. Stachyose + H2O <=> Raffinose + D-Galactose (R03634, EC 3.2.1.22). Catalysed by alpha-galactosidase: VU15_00770, VU15_01925, VU15_06225, VU15_20345.
  D-Gal alpha 1->6D-Gal alpha 1->6D-Glucose => Melibiose + D-Galactose. D-Gal alpha 1->6D-Gal alpha 1->6D-Glucose + H2O <=> D-Galactose + Melibiose (R05549, EC 3.2.1.22). Catalysed by alpha-galactosidase: VU15_00770, VU15_01925, VU15_06225, VU15_20345.
  D-Glucose 1-phosphate <=> alpha-D-Glucose 6-phosphate (R00959, EC 5.4.2.2). Catalysed by phosphoglucomutase: VU15_06195.
  3-beta-D-Galactosyl-sn-glycerol <=> Glycerol + D-Galactose. 3-beta-D-Galactosyl-sn-glycerol + H2O <=> D-Galactose + Glycerol (R01104, EC 3.2.1.22). Catalysed by alpha-galactosidase: VU15_00770, VU15_01925, VU15_06225, VU15_20345.
  Epimelibiose <=> D-Mannose + D-Galactose. Epimelibiose + H2O <=> D-Mannose + D-Galactose (R01329, EC 3.2.1.22). Catalysed by alpha-galactosidase: VU15_00770, VU15_01925, VU15_06225, VU15_20345.
  Melibiitol <=> D-Sorbitol + D-Galactose. Melibiitol + H2O <=> D-Sorbitol + D-Galactose (R02926, EC 3.2.1.22). Catalysed by alpha-galactosidase: VU15_00770, VU15_01925, VU15_06225, VU15_20345.

Name of this pathway: Galactose metabolism - Bacteroides fragilis BOB25
KEGG pathway bfb00052
Class: Metabolism > Carbohydrate metabolism
